Pathway: One carbon pool by folate - Corynebacterium pseudotuberculosis 1/06-A
KEGG pathway cod00670
Organism: Corynebacterium pseudotuberculosis 1/06-A (Prokaryotes > Bacteria > Actinomycetota > Corynebacterium)
The steps and any description are KEGG's general ones. This genome's genes are matched to them by orthology.
Class: Metabolism > Metabolism of cofactors and vitamins

C1-unit interconversion, prokaryotes (module M00140, complete in this genome):
Step 1: Tetrahydrofolate <=> 5,10-Methylenetetrahydrofolate. 5,10-Methylenetetrahydrofolate + Glycine + H2O <=> Tetrahydrofolate + L-Serine (R00945, EC 2.1.2.1). Catalysed by glycine hydroxymethyltransferase: glyA (Cp106_0712).
Step 2: 5,10-Methylenetetrahydrofolate <=> 5,10-Methenyltetrahydrofolate. 5,10-Methylenetetrahydrofolate + NADP+ <=> 5,10-Methenyltetrahydrofolate + NADPH (R01220, EC 1.5.1.5). Catalysed by methylenetetrahydrofolate dehydrogenase (NADP+) / methenyltetrahydrofolate cyclohydrolase: folD (Cp106_0436).
Step 3: 5,10-Methenyltetrahydrofolate <=> 10-Formyltetrahydrofolate. 5,10-Methenyltetrahydrofolate + H2O <=> 10-Formyltetrahydrofolate + H+ (R01655, EC 3.5.4.9). Catalysed by methylenetetrahydrofolate dehydrogenase (NADP+) / methenyltetrahydrofolate cyclohydrolase: folD.
Step 4: 10-Formyltetrahydrofolate <=> Tetrahydrofolate. Tetrahydrofolate + Formate + ATP <=> ADP + Orthophosphate + 10-Formyltetrahydrofolate (R00943, EC 6.3.4.3). Catalysed by formate--tetrahydrofolate ligase: fhs (Cp106_1023).

Betaine biosynthesis, choline => betaine (module M00555, complete in this genome):
Step 1: Choline => Betaine aldehyde. Choline + Acceptor <=> Betaine aldehyde + Reduced acceptor (R01025, EC 1.1.99.1). Catalysed by choline dehydrogenase: betA (Cp106_1742).
Step 2: Betaine aldehyde => Betaine. Betaine aldehyde + NAD+ + H2O <=> Betaine + NADH + 2 H+ (R02565, EC 1.2.1.8). Catalysed by betaine-aldehyde dehydrogenase: gbsA (Cp106_1740). Alternatively: Betaine aldehyde + NADP+ + H2O <=> Betaine + NADPH + 2 H+ (R02566, EC 1.2.1.8). Catalysed by betaine-aldehyde dehydrogenase: gbsA.

Methionine degradation (module M00035, partly present):
Step 1: L-Methionine => S-Adenosyl-L-methionine. Orthophosphate + Diphosphate + S-Adenosyl-L-methionine <=> ATP + L-Methionine + H2O (R00177, EC 2.5.1.6). Catalysed by S-adenosylmethionine synthetase: metK (Cp106_1104).
Step 2: S-Adenosyl-L-methionine => S-Adenosyl-L-homocysteine. Reaction R04858. No gene is listed for this step.
Step 3: S-Adenosyl-L-homocysteine => L-Homocysteine. S-Adenosyl-L-homocysteine + H2O <=> Adenosine + L-Homocysteine (R00192, EC 3.13.2.1). Catalysed by adenosylhomocysteinase: ahcY (Cp106_0503).
Step 4: L-Serine + L-Homocysteine => L-Cystathionine. L-Serine + L-Homocysteine <=> L-Cystathionine + H2O (R01290, EC 4.2.1.22). Catalysed by cystathionine beta-synthase: cbs (Cp106_0603).

Further reactions:
  Tetrahydrofolate <=> 5,10-Methylenetetrahydrofolate. [Protein]-S8-aminomethyldihydrolipoyllysine + Tetrahydrofolate <=> Dihydrolipoylprotein + 5,10-Methylenetetrahydrofolate + Ammonia (R04125, EC 2.1.2.10). Catalysed by glycine cleavage system T protein (aminomethyltransferase): gcvT (Cp106_1421).
  5,10-Methylenetetrahydrofolate <=> Dihydrofolate. dUMP + 5,10-Methylenetetrahydrofolate <=> Dihydrofolate + dTMP (R02101, EC 2.1.1.45). Catalysed by thymidylate synthase: thyA (Cp106_0617).
  5,10-Methylenetetrahydrofolate <=> Tetrahydrofolate. 5,10-Methylenetetrahydrofolate + dUMP + NADPH + H+ <=> Tetrahydrofolate + dTMP + NADP+ (R06613, EC 2.1.1.148). Catalysed by thymidylate synthase (FAD): thyX (Cp106_1245).
  5,10-Methylenetetrahydrofolate => 5-Methyltetrahydrofolate. 5-Methyltetrahydrofolate + NAD+ <=> 5,10-Methylenetetrahydrofolate + NADH + H+ (R07168, EC 1.5.1.54). Catalysed by methylenetetrahydrofolate reductase (NADH): metF (Cp106_1389).
  5,10-Methenyltetrahydrofolate => Folinic acid. Folinic acid <=> 5,10-Methenyltetrahydrofolate + H2O (R02300, EC 2.1.2.10). Catalysed by glycine cleavage system T protein (aminomethyltransferase): gcvT.
  Folinic acid => 5,10-Methenyltetrahydrofolate. ATP + Folinic acid + H+ <=> ADP + Orthophosphate + 5,10-Methenyltetrahydrofolate (R02301, EC 6.3.3.2). Catalysed by 5-formyltetrahydrofolate cyclo-ligase: Cp106_0653.
  5,10-Methenyltetrahydrofolate => Tetrahydrofolate. 5'-Phosphoribosylglycinamide + 5,10-Methenyltetrahydrofolate + H2O <=> 5'-Phosphoribosyl-N-formylglycinamide + Tetrahydrofolate (R04326, EC 2.1.2.2). Catalysed by phosphoribosylglycinamide formyltransferase 1: purN (Cp106_0630).
  10-Formyltetrahydrofolate <=> Tetrahydrofolate. 10-Formyltetrahydrofolate + 5'-Phosphoribosylglycinamide <=> Tetrahydrofolate + 5'-Phosphoribosyl-N-formylglycinamide (R04325, EC 2.1.2.2). Catalysed by phosphoribosylglycinamide formyltransferase 1: purN.
  10-Formyltetrahydrofolate <=> Tetrahydrofolate. 10-Formyltetrahydrofolate + 1-(5'-Phosphoribosyl)-5-amino-4-imidazolecarboxamide <=> Tetrahydrofolate + 1-(5'-Phosphoribosyl)-5-formamido-4-imidazolecarboxamide (R04560, EC 2.1.2.3). Catalysed by phosphoribosylaminoimidazolecarboxamide formyltransferase / IMP cyclohydrolase: purH (Cp106_0631).

Other genes on the map:
  gcvP (Cp106_1420): Glycine cleavage system P protein [K00281; EC 1.4.4.2]
  lpd (Cp106_0234): Dihydrolipoamide dehydrogenase [K00382; EC 1.8.1.4]
  gcvH (Cp106_1422): Glycine cleavage system H protein [K02437]

Modules complete in this genome:
  C1-unit interconversion, prokaryotes (M00140)
  Betaine biosynthesis, choline => betaine (M00555)
  Glycine cleavage system (M00621)
